KBase model GCF_000010285.1, a genome-scale metabolic model of Kocuria rhizophila DC2201: subsystems with one or two reactions
The model file names no subsystems; reactions are grouped by the subsystem or pathway that their identifiers have in BiGG, VMH, KEGG or MetaCyc, so a group may be only a fragment of its pathway.

Cysteine Metabolism
1. Sulfate adenyltransferase (rxn09240_c0)
   H2O + ATP + GTP + Sulfate <-> Phosphate + PPi + GDP + H+ + APS  (cytosol)
   Genes: KRH_RS02575 and KRH_RS02580
2. O3-acetyl-L-serine:thiosulfate 2-amino-2-carboxyethyltransferase (reducing, L-cysteine-forming) (rxn05733_c0), EC 2.5.1.47, 2.5.1.49
   H2S2O3 + O-Acetyl-L-serine + trdrd -> Acetate + H+ + Sulfite + L-Cysteine + trdox  (cytosol)
   Genes: KRH_RS07180 and KRH_RS08050

(aminomethyl)phosphonate degradation
1. diphosphate phosphohydrolase (rxn00001_c0), EC 3.6.1.1
   H2O + PPi -> 2 Phosphate + H+  (cytosol)
   Genes: KRH_RS09570

Taurine and hypotaurine metabolism
1. ATP:acetate phosphotransferase (rxn00225_c0), EC 2.7.2.1, 2.7.2.15
   ATP + Acetate <-> ADP + Acetylphosphate  (cytosol)
   Genes: KRH_RS00710
2. acetyl-CoA:phosphate acetyltransferase (rxn00173_c0), EC 2.3.1.8
   Phosphate + Acetyl-CoA <-> CoA + Acetylphosphate  (cytosol)
   Genes: KRH_RS00715

Transport, Vacuolar
1. H2Ot5 (rxn05319_c0)
   H2O [cytosol] -> H2O [extracellular space]

Purine and Pyrimidine Biosynthesis
1. dihydroorotic acid (menaquinone-8) (rxn08336_c0), EC 1.3.3.1
   S-Dihydroorotate + Menaquinone 8 -> Orotate + Menaquinol 8  (cytosol)
   Genes: KRH_RS06320

glycerol degradation I
1. glycerol transport in/out via diffusion reversible (rxn05581_c0)
   Glycerol [cytosol] <-> Glycerol [extracellular space]
   Genes: KRH_RS06615

Butirosin and neomycin biosynthesis
1. FMNH2:NAD+ oxidoreductase (rxn03974_c0), EC 1.5.1.-, 1.5.1.29, 1.5.1.39
   NADH + FMN + 2 H+ -> NAD + FMNH2  (cytosol)
   Genes: KRH_RS10450

Teichoic acid biosynthesis
1. trans-hexaprenyltranstransferase (rxn03891_c0), EC 2.5.1.-, 2.5.1.30
   Isopentenyldiphosphate + all-trans-Hexaprenyl diphosphate -> PPi + H+ + all-trans-Heptaprenyl diphosphate  (cytosol)
   Genes: KRH_RS02610

Carbon fixation in photosynthetic organisms
1. Sedoheptulose 1,7-bisphosphate D-glyceraldehyde-3-phosphate-lyase (rxn01334_c0), EC 4.1.2.-, 4.1.2.13
   Sedoheptulose 1,7-bisphosphate <-> Glycerone-phosphate + D-Erythrose4-phosphate  (cytosol)
   Genes: KRH_RS00935
2. D-Fructose 6-phosphate:D-glyceraldehyde-3-phosphate glycolaldehyde transferase (rxn00785_c0), EC 2.2.1.1
   D-fructose-6-phosphate + Glyceraldehyde3-phosphate <-> D-Xylulose5-phosphate + D-Erythrose4-phosphate  (cytosol)
   Genes: KRH_RS05975

Peptidoglycan Metabolism
1. Undecaprenyl-diphospho-N-acetylmuramoyl-(N-acetylglucosamine)- (rxn03406_c0), EC 6.3.1.2
   ATP + NH3 + Undecaprenyl-diphospho-N-acetylmuramoyl-(N-acetylglucosamine)-L-alanyl-D-glutamyl-L-lysyl-D-alanyl-D-alanine -> ADP + Phosphate + H+ + Undecaprenyl-diphospho-N-acetylmuramoyl-(N-acetylglucosamine)-L-alanyl-D-glutaminyl-L-lysyl-D-alanyl-D-alanine  (cytosol)
   Genes: KRH_RS07100 and KRH_RS05290

Aminobenzoate degradation
1. Acylamide aminohydrolase (rxn03869_c0), EC 3.5.1.4
   H2O + Benzamide -> NH3 + Benzoate  (cytosol)
   Genes: KRH_RS10810

Transport, Outer Membrane Porin
1. FE3t4 (rxn05292_c0)
   fe3 [extracellular space] -> fe3 [cytosol]
   Genes: KRH_RS05615 and KRH_RS05610

Pentose and glucuronate interconversions
1. UTP:alpha-D-glucose-1-phosphate uridylyltransferase (rxn00213_c0), EC 2.7.7.9
   UTP + Glucose-1-phosphate <-> PPi + UDP-glucose  (cytosol)
   Genes: KRH_RS03335
2. L-Arabitol:NADP+ 1-oxidoreductase (rxn01291_c0), EC 1.1.1.21
   NADP + L-Lyxitol <-> NADPH + H+ + L-Arabinose  (cytosol)
   Genes: KRH_RS07865

1,3-propanediol biosynthesis (engineered)
1. D-glucose transport in via proton symport (rxn05573_c0)
   D-Glucose [extracellular space] + H+ [extracellular space] <-> D-Glucose [cytosol] + H+ [cytosol]
   Genes: KRH_RS00110

Butanoate metabolism
1. (R,R)-Butane-2,3-diol:NAD+ oxidoreductase (rxn02112_c0), EC 1.1.1.4
   NAD + BDOH <-> NADH + H+ + ACTN  (cytosol)
   Genes: KRH_RS11150
2. Acetoacetate:CoA ligase (AMP-forming) (rxn00988_c0), EC 6.2.1.16
   ATP + CoA + Acetoacetate -> PPi + AMP + H+ + Acetoacetyl-CoA  (cytosol)
   Genes: (KRH_RS09175 and KRH_RS11260) or (KRH_RS07630 and KRH_RS01695 and KRH_RS10370 and KRH_RS11260 and KRH_RS07375)

Lipoic acid metabolism
1. ATP:lipoate adenylyltransferase (rxn07584_c0), EC 2.7.7.63
   ATP + Lipoate <-> PPi + Lipoyl-AMP  (cytosol)
   Genes: KRH_RS06865 and KRH_RS06135

superoxide radicals degradation
1. Superoxide:superoxide oxidoreductase (rxn00206_c0), EC 1.15.1.1
   2 H+ + 2 O2- -> O2 + H2O2  (cytosol)
   Genes: KRH_RS00205

superpathway of chorismate metabolism
1. GTP 7,8-8,9-dihydrolase (rxn00299_c0), EC 3.5.4.16
   H2O + GTP -> Formate + H+ + 7,8-Dihydroneopterin 3'-triphosphate  (cytosol)
   Genes: KRH_RS09535
2. 1,4-dihydroxy-2-naphthoate octaprenyltransferase (rxn08333_c0), EC 2.5.1.74
   1-4-Dihydroxy-2-naphthoate + Farnesylfarnesylgeraniol -> CO2 + PPi + 2-Demethylmenaquinol 8  (cytosol)

TCA cycle VII (acetate-producers)
1. FAD-dependent malate dehydrogenase (rxn08900_c0), EC 1.1.5.4, 1.1.99.16
   L-Malate + Ubiquinone-8 -> Oxaloacetate + Ubiquinol-8  (cytosol)
   Genes: KRH_RS04910

Lysine degradation
1. 6-Amino-2-oxohexanoate cyclation (rxn02916_c0)
   2-Oxo-6-aminocaproate -> H2O + H+ + delta1-Piperideine-2-carboxylate  (cytosol)
2. Butanoyl-CoA:(acceptor) 2,3-oxidoreductase (rxn00868_c0), EC 1.3.1.44, 1.3.8.1
   NADH + H+ + Crotonyl-CoA -> NAD + Butyryl-CoA  (cytosol)
   Genes: KRH_RS06475 and KRH_RS06840 and KRH_RS11255

Glutathione metabolism
1. L-cysteinylglycine dipeptidase (rxn00650_c0), EC 3.4.11.1, 3.4.11.2, 3.4.11.23
   H2O + Cys-Gly <-> Glycine + L-Cysteine  (cytosol)
   Genes: (KRH_RS05280 and KRH_RS03080) or KRH_RS07055 or KRH_RS05370
2. glutathione gamma-glutamylaminopeptidase (rxn00350_c0), EC 2.3.2.2, 3.4.19.13
   L-Glutamate + Cys-Gly -> H2O + GSH  (cytosol)

heterolactic fermentation
1. rxn11040 (rxn11040_c0), EC 1.1.1.343, 1.1.1.44
   NAD + 6-Phospho-D-gluconate <-> NADH + CO2 + D-Ribulose5-phosphate  (cytosol)
   Genes: KRH_RS07190

ATP biosynthesis
1. F(1)-ATPase (rxn10042_c0), EC 3.6.3.14, 7.1.2.2
   ADP [cytosol] + Phosphate [cytosol] + 4 H+ [extracellular space] <-> H2O [cytosol] + ATP [cytosol] + 3 H+ [cytosol]
   Genes: KRH_RS04765 and KRH_RS04760 and KRH_RS11745 and KRH_RS04750 and KRH_RS04745 and KRH_RS04755

Biotin metabolism
1. 6-Carboxyhexanoyl-CoA:L-alanine C-carboxyhexanoyltransferase (decarboxylating) (rxn02297_c0), EC 2.3.1.47
   L-Alanine + H+ + Pimeloyl-CoA -> CoA + CO2 + 8-Amino-7-oxononanoate  (cytosol)
   Genes: KRH_RS01195
2. S-Adenosyl-L-methionine:8-amino-7-oxononanoate aminotransferase (rxn02312_c0), EC 2.6.1.62
   S-Adenosyl-L-methionine + 8-Amino-7-oxononanoate <-> 7-8-Diaminononanoate + S-Adenosyl-4-methylthio-2-oxobutanoate  (cytosol)
   Genes: KRH_RS01190

adenosylcobalamin biosynthesis II (aerobic)
1. S-adenosyl-L-methionine:uroporphyrinogen-III C-methyltransferase (rxn05005_c0), EC 2.1.1.107
   S-Adenosyl-L-methionine + UroporphyrinogenIII <-> S-Adenosyl-homocysteine + H+ + Precorrin 1  (cytosol)
   Genes: KRH_RS05465
2. S-adenosyl-L-methionine:precorrin-1 C-methyltransferase (rxn05006_c0), EC 2.1.1.107
   S-Adenosyl-L-methionine + Precorrin 1 <-> S-Adenosyl-homocysteine + Precorrin 2  (cytosol)
   Genes: KRH_RS05465

D-Alanine metabolism
1. alanine racemase (rxn00283_c0), EC 5.1.1.1
   L-Alanine <-> D-Alanine  (cytosol)
   Genes: KRH_RS03210
2. D-AlanineD-Alanine ligase (ADP-forming) (rxn00851_c0), EC 6.3.2.4
   ATP + 2 D-Alanine -> ADP + Phosphate + H+ + Ala-Ala  (cytosol)

aerobic respiration I (cytochrome c)
1. dihydronicotinamide adenine dinucleotide-coenzyme Q reductase (rxn08975_c0), EC 1.6.5.2, 1.6.5.3, 1.6.5.9
   NADH + H+ + Ubiquinone-8 -> NAD + Ubiquinol-8  (cytosol)
   Genes: KRH_RS08745
2. fumarate reductase complex (i.e. FRD, involved in anaerobic respiration, repressed in aerobic respiration) (rxn09272_c0), EC 1.3.5.1, 1.3.99.1
   Succinate + Ubiquinone-8 <-> Fumarate + Ubiquinol-8  (cytosol)
   Genes: (KRH_RS03630 and KRH_RS08820) or (KRH_RS08815 and KRH_RS08810) or (KRH_RS03630 and KRH_RS03625 and KRH_RS01250 and KRH_RS08825 and KRH_RS08820)

ophiobolin F biosynthesis
1. geranylgeranyl-diphosphate:isopentenyl-diphosphate transtransferase (rxn05287_c0), EC 2.5.1.81
   Isopentenyldiphosphate + Geranylgeranyl diphosphate -> PPi + H+ + pendp  (cytosol)
   Genes: KRH_RS02610

enterobacterial common antigen biosynthesis
1. UDP-N-acetyl-D-glucosamine:undecaprenyl-phosphate N-acetyl-D-glucosamine phosphotransferase (rxn08040_c0), EC 2.7.8.33
   UDP-N-acetylglucosamine + Undecaprenylphosphate <-> UMP + Undecaprenyl diphospho N-acetyl-glucosamine  (cytosol)
   Genes: KRH_RS04715

Quinone Biosynthesis
1. PPTT (rxn03892_c0), EC 2.5.1.-, 2.5.1.33
   Isopentenyldiphosphate + pendp -> PPi + H+ + all-trans-Hexaprenyl diphosphate  (cytosol)
   Genes: KRH_RS02610

Selenocompound metabolism
1. ATP:selenide, water phosphotransferase (rxn02569_c0), EC 2.7.9.3
   H2O + ATP + Selenide <-> Phosphate + AMP + 2 H+ + Selenophosphate  (cytosol)
   Genes: KRH_RS03770

pyruvate to cytochrome bo oxidase electron transfer
1. pyruvic (cytochrome b1) dehydrogenase (rxn09167_c0), EC 1.2.2.2, 1.2.5.1
   H2O + Pyruvate + Ubiquinone-8 -> CO2 + Acetate + Ubiquinol-8  (cytosol)
   Genes: KRH_RS08655

long-chain fatty acid activation
1. acyl-coenzyme A ligase (rxn09449_c0), EC 6.2.1.3
   ATP + CoA + ocdca -> PPi + AMP + H+ + strcoa  (cytosol)
   Genes: KRH_RS07630 and KRH_RS01695 and KRH_RS10370 and KRH_RS11260 and KRH_RS07375
2. acyl-coenzyme A ligase (rxn05736_c0), EC 6.2.1.3
   ATP + CoA + Myristic acid -> PPi + AMP + H+ + Myristoyl-CoA  (cytosol)
   Genes: KRH_RS07630 and KRH_RS01695 and KRH_RS11260 and KRH_RS10370 and KRH_RS07375

Methionine and cysteine metabolism
1. O-Succinyl-L-homoserine succinate-lyase (adding cysteine) (rxn01816_c0), EC 2.5.1.48
   Succinate + H+ + Cystathionine <-> L-Cysteine + O-Succinyl-L-homoserine  (cytosol)
   Genes: KRH_RS09280

Valine, leucine, and isoleucine metabolism
1. 3-Hydroxy-2-methylpropanoate:NAD+ oxidoreductase (rxn01480_c0), EC 1.1.1.31
   NAD + 3-Hydroxyisobutyrate <-> NADH + H+ + 3-Oxo-2-methylpropanoate  (cytosol)
   Genes: (KRH_RS01165 and KRH_RS08145) or (KRH_RS10380 and KRH_RS09685 and KRH_RS00885 and KRH_RS02470)
2. 3-isopropylmalate dehydrogenase (rxn13022_c0)
   NAD + 2-Isopropylmalate -> NADH + CO2 + 4MOP  (cytosol)

Carbon fixation pathways in prokaryotes
1. Succinate:(acceptor) oxidoreductase (rxn00288_c0), EC 1.3.99.1
   Fumarate + FADH2 -> FAD + Succinate + H+  (cytosol)
   Genes: KRH_RS08810 or KRH_RS08815 or (KRH_RS03630 and KRH_RS03625 and KRH_RS01250 and KRH_RS08820 and KRH_RS08825)

superpathway of cytosolic glycolysis (plants), pyruvate dehydrogenase and TCA cycle
1. 2-Oxoglutarate dehydrogenase complex (rxn08094_c0), EC 1.2.1.M9, 1.2.4.2, 1.8.1.4
   NAD + CoA + 2-Oxoglutarate <-> NADH + CO2 + Succinyl-CoA  (cytosol)
   Genes: KRH_RS04565 or KRH_RS04565

Channel-type facilitator
1. potassium transport out via proton antiport (rxn05596_c0), EC 2.A.37.-.-
   H+ [extracellular space] + K+ [cytosol] <-> H+ [cytosol] + K+ [extracellular space]
   Genes: (KRH_RS07420 and KRH_RS02330) or (KRH_RS06955 and KRH_RS06950 and KRH_RS02325 and KRH_RS07425)

Styrene degradation
1. AMID5 (rxn03839_c0), EC 3.5.1.4
   H2O + Acrylamide -> NH3 + Acrylate  (cytosol)
   Genes: KRH_RS10810

trehalose biosynthesis I
1. UDPglucose:D-glucose-6-phosphate 1-alpha-D-glucosyltransferase (rxn00605_c0), EC 2.4.1.15
   UDP-glucose + D-glucose-6-phosphate <-> UDP + Trehalose 6-phosphate  (cytosol)
   Genes: KRH_RS09135

Nucleotide Metabolism
1. adenylate kinase (Inorganic triphosphate) (rxn10052_c0)
   AMP + Triphosphate <-> ADP + PPi  (cytosol)
   Genes: KRH_RS10585 and KRH_RS03075

superpathway of histidine, purine, and pyrimidine biosynthesis
1. (S)-dihydroorotate:quinone oxidoreductase (rxn08335_c0), EC 1.3.3.1, 1.3.5.2
   S-Dihydroorotate + Ubiquinone-8 -> Orotate + Ubiquinol-8  (cytosol)
   Genes: KRH_RS06320

Tryptophan metabolism
1. Indole-3-acetamide amidohydrolase (rxn02222_c0), EC 3.5.1.4
   H2O + Indole-3-acetamide -> NH3 + Indoleacetate  (cytosol)
   Genes: KRH_RS10810

Respiration
1. Ferredoxin:NADP+ oxidoreductase (rxn05937_c0), EC 1.18.1.2
   NADP + H+ + Reducedferredoxin <-> NADPH + Oxidizedferredoxin  (cytosol)
   Genes: KRH_RS00735

sedoheptulose bisphosphate bypass
1. ATP:Sedoheptulose 7-phosphate 1-phosphotransferase (rxn01343_c0), EC 2.7.1.11
   ATP + Sedoheptulose7-phosphate <-> ADP + H+ + Sedoheptulose 1,7-bisphosphate  (cytosol)
   Genes: KRH_RS02780

pentose phosphate pathway (oxidative branch) I
1. D-glucose-6-phosphate:NADP+ 1-oxidoreductase (rxn00604_c0), EC 1.1.1.363, 1.1.1.49
   NADP + D-glucose-6-phosphate <-> NADPH + H+ + 6-phospho-D-glucono-1-5-lactone  (cytosol)
   Genes: KRH_RS00255 and KRH_RS05960

Fatty acid activation
1. fatty-acid--CoA ligase (octadecenoate) (rxn09448_c0)
   ATP + CoA + octadecenoate -> PPi + AMP + Octadecenoyl-CoA  (cytosol)
   Genes: KRH_RS07630 and KRH_RS01695 and KRH_RS11260 and KRH_RS10370 and KRH_RS07375

superpathway of phospholipid biosynthesis I (bacteria)
1. acyl-CoA:sn-glycerol-3-phosphate 1-O-acyltransferase (rxn10204_c0), EC 2.3.1.15
   Glycerol-3-phosphate + strcoa -> CoA + 1-octadecanoyl-sn-glycerol 3-phosphate  (cytosol)

L-lysine biosynthesis I
1. L-Aspartate-4-semialdehyde hydro-lyase (adding pyruvate and cyclizing) (rxn01644_c0), EC 4.2.1.52
   Pyruvate + L-Aspartate4-semialdehyde -> 2 H2O + H+ + Dihydrodipicolinate  (cytosol)

Fatty acid synthesis
1. b-ketoacyl synthetase (n-C16:1) (rxn10036_c0)
   6 H2O + 13 NADP + 8 CoA + 7 CO2 + hexadecenoate -> 13 NADPH + Acetyl-CoA + 19 H+ + 7 Malonyl-CoA  (cytosol)

superpathway of (Kdo)2-lipid A biosynthesis
1. D-arabinose-5-phosphate aldose-ketose-isomerase (rxn01117_c0), EC 5.3.1.13
   D-Ribulose5-phosphate -> D-Arabinose5-phosphate  (cytosol)

Lipid A-core biosynthesis (E. coli K-12)
1. heptosyltransferase I (LPS core synthesis) (rxn08710_c0), EC 2.4.-.-
   3 H+ + kdo2-lipid a + ADP-L-glycero-D-manno-heptose -> ADP + heptosyl-kdo2-lipidA  (cytosol)
2. heptosyltransferase II (LPS core synthesis) (rxn08711_c0), EC 2.-.-.-
   ADP-L-glycero-D-manno-heptose + heptosyl-kdo2-lipidA -> ADP + heptosyl-heptosyl-kdo2-lipidA  (cytosol)